sucrose biosynthesis III in an organism or community that the file does not name
Subsystem of B_wexlerae (DriesClose/Validation-PaRMMoSaHN), a genome-scale metabolic model of an organism or community that the file does not name. It holds 4 reactions and 1 gene.

reaction | equation | compartment | EC | gene rule | PMID
rxn00558_c0: D-glucose-6-phosphate aldose-ketose-isomerase | D-glucose-6-phosphate ⇌ D-fructose-6-phosphate | cytosol | 5.3.1.9 | KMAKEL_10555 | -
rxn02380_c0: beta-D-Glucose 6-phosphate ketol-isomerase | beta-D-Glucose 6-phosphate ⇌ D-fructose-6-phosphate | cytosol | 5.3.1.9 | KMAKEL_10555 | -
rxn01977_c0: alpha-D-Glucose 6-phosphate ketol-isomerase | D-glucose-6-phosphate ⇌ beta-D-Glucose 6-phosphate | cytosol | 5.3.1.9 | KMAKEL_10555 | -
rxn15364_c0: alpha-D-Glucose 6-phosphate ketol-isomerase | 6-O-phosphonato-alpha-D-glucopyranose ⇌ 6-O-phosphonato-beta-D-fructofuranose | cytosol | 5.3.1.9 | KMAKEL_10555 | -